AGORA2 Salmonella enterica subsp enterica serovar Typhimurium str UK 1: Taurine and hypotaurine metabolism
Organism: Salmonella enterica subsp enterica serovar Typhimurium str UK 1
3 reactions and 7 genes.

1. 3-Sulfoalanine Carboxy-Lyase (LCYSTCBOXL), EC 4.1.1.15, 4.1.1.29
   L-cysteate(1-) + H+ -> CO2 + Taurine  (cytosol)
   Genes: WP_000978690.1 or WP_001278579.1
   Rhea 25224; KEGG R01682; MetaNetX MNXR101032

2. L-arginine:taurine amidinotransferase (TAUAT)
   L-arginine + Taurine <-> Ornithine + Taurocyamine  (cytosol)
   Genes: STMUK_RS12705 or STMUK_RS00035 or WP_000130175.1 or STMUK_RS20710

3. Hypotaurine:NAD+ Oxidoreductase (r0381)
   H2O + Hypotaurine + NAD+ <-> H+ + NADH + Taurine  (cytosol)
   Genes: WP_000160774.1
   MetaNetX MNXR105333

Genes: WP_000978690.1, WP_001278579.1, STMUK_RS12705, STMUK_RS00035, WP_000130175.1, STMUK_RS20710, WP_000160774.1